Biosynthesis of siderophore group nonribosomal peptides - Amycolatopsis sp. CA-230715
KEGG pathway amyz01053
Organism: Amycolatopsis sp. CA-230715 (Prokaryotes > Bacteria > Actinomycetota > Amycolatopsis)
Derived from the reference map by orthology, which does not show that the pathway is active here.
Only part of this genome's gene assignments is listed here.
Class: Metabolism > Metabolism of terpenoids and polyketides

[Reactions]
- (2S,3S)-2,3-Dihydro-2,3-dihydroxybenzoate => 2,3-Dihydroxybenzoate. (2S,3S)-2,3-Dihydro-2,3-dihydroxybenzoate + NAD+ <=> 2,3-Dihydroxybenzoate + NADH + H+ (R01505, EC 1.3.1.28). Catalysed by 2,3-dihydro-2,3-dihydroxybenzoate dehydrogenase: dhbA (HUW46_07389).

[Other genes on the map]
- dltA_17 (HUW46_08246): L-cysteine---[L-cysteinyl-carrier protein] ligase PchF [K12240; EC 6.2.1.69]
